Salmonella_SEED_model (Waschina/gapseqEval): Purine metabolism
Organism: an organism or community that the file does not name
71 reactions and 52 genes.
The model file names no subsystems; reactions are grouped by the subsystem or pathway that their identifiers have in BiGG, VMH, KEGG or MetaCyc, so a group may be only a fragment of its pathway.

1. ATP:AMP phosphotransferase (rxn00097_c0), EC 2.7.4.3
   ATP + AMP + H+ <-> 2 ADP  (cytosol_0)
   Genes: 6666666.524383.peg.486

2. AMP phosphoribohydrolase (rxn00131_c0), EC 3.2.2.4
   H2O + AMP <-> ribose-5-phosphate + Adenine  (cytosol_0)
   Genes: 6666666.524383.peg.2045

3. Adenine aminohydrolase (rxn00926_c0), EC 3.5.4.2
   H2O + H+ + Adenine -> NH3 + HYXN  (cytosol_0)
   Genes: 6666666.524383.peg.3774

4. IMP diphosphate phospho D ribosyltransferase (rxn00836_c0), EC 2.4.2.8
   PRPP + HYXN -> PPi + H+ + IMP  (cytosol_0)
   Genes: 6666666.524383.peg.125

5. IMP:L-aspartate ligase (GDP-forming) (rxn00838_c0), EC 6.3.4.4
   GTP + L-Aspartate + IMP -> Phosphate + GDP + 2 H+ + Adenylosuccinate  (cytosol_0)
   Genes: 6666666.524383.peg.4285

6. N6 1 2 dicarboxyethylAMP AMP lyase fumarate forming (rxn00800_c0), EC 4.3.2.2
   Adenylosuccinate <-> AMP + Fumarate  (cytosol_0)
   Genes: 6666666.524383.peg.1153 or 6666666.524383.peg.1153

7. 1 5 Phosphoribosyl 5 amino 4 N succinocarboxamide imidazole AMP lyase (rxn03136_c0), EC 4.3.2.2
   SAICAR <-> H+ + Fumarate + AICAR  (cytosol_0)
   Genes: 6666666.524383.peg.1153 or 6666666.524383.peg.1153

8. 10 Formyltetrahydrofolate 5 phosphoribosyl 5 amino 4 imidazolecarboxamide formyltransferase (rxn03137_c0), EC 2.1.2.3
   10-Formyltetrahydrofolate + AICAR <-> Tetrahydrofolate + FAICAR  (cytosol_0)
   Genes: 6666666.524383.peg.4104 and 6666666.524383.peg.4104

9. 10 Formyltetrahydrofolate 5 phosphoribosylglycinamide formyltransferase (rxn03004_c0), EC 2.1.2.2
   10-Formyltetrahydrofolate + GAR <-> H+ + Tetrahydrofolate + N-Formyl-GAR  (cytosol_0)
   Genes: 6666666.524383.peg.2583 or 6666666.524383.peg.2583

10. 5 Phosphoribosylformylglycinamide L glutamine amido ligase ADP forming (rxn03084_c0), EC 6.3.5.3
   H2O + ATP + L-Glutamine + N-Formyl-GAR -> ADP + Phosphate + L-Glutamate + H+ + 5'-Phosphoribosylformylglycinamidine  (cytosol_0)
   Genes: 6666666.524383.peg.2644 and 6666666.524383.peg.2644 and unknown gene

11. 2 Formamido N1 5 phosphoribosylacetamidine cyclo ligase ADP forming (rxn02937_c0), EC 6.3.3.1
   ATP + 5'-Phosphoribosylformylglycinamidine <-> ADP + Phosphate + H+ + AIR  (cytosol_0)
   Genes: 6666666.524383.peg.2582 or 6666666.524383.peg.2582

12. IMP 1,2-hydrolase (decyclizing) (rxn00832_c0), EC 2.1.2.3, 3.5.4.10
   H2O + IMP <-> FAICAR  (cytosol_0)
   Genes: 6666666.524383.peg.4104 and 6666666.524383.peg.4104

13. Inosine 5'-monophosphate phosphohydrolase (rxn00831_c0), EC 3.1.3.5, 3.1.3.99
   H2O + IMP -> Phosphate + Inosine  (cytosol_0)
   Genes: 6666666.524383.peg.492

14. inosine phosphate alpha D ribosyltransferase (rxn01358_c0), EC 2.4.2.1, 2.4.2.15
   Phosphate + Inosine <-> HYXN + Ribose 1-phosphate  (cytosol_0)
   Genes: 6666666.524383.peg.4509 or 6666666.524383.peg.2486

15. hypoxanthine NAD plus oxidoreductase (rxn01297_c0), EC 1.17.1.4
   H2O + NAD + HYXN <-> NADH + H+ + XAN  (cytosol_0)
   Genes: 6666666.524383.peg.291 or 6666666.524383.peg.2952 or 6666666.524383.peg.2953 or 6666666.524383.peg.2954

16. xanthine:NAD+ oxidoreductase (rxn01522_c0), EC 1.1.1.204, 1.17.1.4
   H2O + NAD + XAN -> NADH + H+ + Urate  (cytosol_0)
   Genes: 6666666.524383.peg.291 or (6666666.524383.peg.2953 and 6666666.524383.peg.2952 and 6666666.524383.peg.2954)

17. XMP:pyrophosphate phosphoribosyltransferase (rxn01544_c0), EC 2.4.2.22, 2.4.2.8
   PRPP + XAN -> PPi + H+ + XMP  (cytosol_0)
   Genes: 6666666.524383.peg.125 or 6666666.524383.peg.237

18. Xanthosine 5'-phosphate phosphohydrolase (rxn01961_c0), EC 3.1.3.5
   H2O + XMP -> Phosphate + Xanthosine  (cytosol_0)
   Genes: 6666666.524383.peg.492

19. Xanthosine:orthophosphate ribosyltransferase (rxn01649_c0), EC 2.4.2.-, 2.4.2.1
   Phosphate + Xanthosine <-> XAN + Ribose 1-phosphate  (cytosol_0)
   Genes: 6666666.524383.peg.4509 or 6666666.524383.peg.2486

20. guanosine phosphate alpha D ribosyltransferase (rxn01548_c0), EC 2.4.2.1, 2.4.2.15
   Phosphate + Guanosine <-> Guanine + Ribose 1-phosphate  (cytosol_0)
   Genes: 6666666.524383.peg.4509 or 6666666.524383.peg.2486

21. GMP diphosphate 5 phospho alpha D ribosyltransferase (rxn00915_c0), EC 2.4.2.22, 2.4.2.7, 2.4.2.8
   PRPP + Guanine -> PPi + H+ + GMP  (cytosol_0)
   Genes: 6666666.524383.peg.125 or 6666666.524383.peg.237

22. inosine 5 phosphate NADP plus oxidoreductase aminating (rxn00837_c0), EC 1.6.6.8, 1.7.1.7
   NADPH + 2 H+ + GMP -> NADP + NH3 + IMP  (cytosol_0)
   Genes: 6666666.524383.peg.105

23. IMP:NAD+ oxidoreductase (rxn00834_c0), EC 1.1.1.205
   H2O + NAD + IMP <-> NADH + H+ + XMP  (cytosol_0)
   Genes: 6666666.524383.peg.2592

24. ATP:inosine 5'-phosphotransferase (rxn00835_c0), EC 2.7.1.73
   ATP + Inosine <-> ADP + H+ + IMP  (cytosol_0)
   Genes: 6666666.524383.peg.489

25. Guanosine 5'-monophosphate phosphohydrolase (rxn00913_c0), EC 3.1.3.5
   H2O + GMP -> Phosphate + Guanosine  (cytosol_0)
   Genes: 6666666.524383.peg.492

26. ATP guanosine 5 phosphotransferase (rxn00914_c0), EC 2.7.1.73
   ATP + Guanosine <-> ADP + H+ + GMP  (cytosol_0)
   Genes: 6666666.524383.peg.489

27. Guanosine 3',5'-cyclic phosphate 5'-nucleotidohydrolase (rxn00920_c0), EC 3.1.4.17, 3.1.4.35
   H2O + cGMP <-> H+ + GMP  (cytosol_0)
   Genes: 6666666.524383.peg.3121

28. ATP GMP phosphotransferase (rxn00239_c0), EC 2.7.4.8
   ATP + H+ + GMP <-> ADP + GDP  (cytosol_0)
   Genes: 6666666.524383.peg.3756 or 6666666.524383.peg.3756

29. Deoxyguanosine:orthophosphate ribosyltransferase (rxn01446_c0), EC 2.4.2.1, 2.4.2.4
   Phosphate + Deoxyguanosine <-> Guanine + deoxyribose-1-phosphate  (cytosol_0)
   Genes: 6666666.524383.peg.4509 or 6666666.524383.peg.2486

30. Guanine aminohydrolase (rxn01225_c0), EC 3.5.4.3
   H2O + H+ + Guanine -> NH3 + XAN  (cytosol_0)
   Genes: 6666666.524383.peg.2969 or 6666666.524383.peg.1676

31. Deoxyadenosine:orthophosphate ribosyltransferase (rxn01859_c0), EC 2.4.2.1
   Phosphate + Deoxyadenosine <-> Adenine + deoxyribose-1-phosphate  (cytosol_0)
   Genes: 6666666.524383.peg.4509 or 6666666.524383.peg.2486

32. AMP diphosphate phospho D ribosyltransferase (rxn00139_c0), EC 2.4.2.7, 2.4.2.8
   PRPP + Adenine -> PPi + AMP + H+  (cytosol_0)
   Genes: 6666666.524383.peg.480

33. Adenosine phosphate alpha D ribosyltransferase (rxn01138_c0), EC 2.4.2.1
   Phosphate + Adenosine <-> Adenine + Ribose 1-phosphate  (cytosol_0)
   Genes: 6666666.524383.peg.4509 or 6666666.524383.peg.2486

34. Deoxyinosine:orthophosphate ribosyltransferase (rxn01985_c0), EC 2.4.2.1, 2.4.2.4
   Phosphate + Deoxyinosine <-> HYXN + deoxyribose-1-phosphate  (cytosol_0)
   Genes: 6666666.524383.peg.4509 or 6666666.524383.peg.2486

35. 2'-Deoxyguanosine 5'-monophosphate phosphohydrolase (rxn01445_c0), EC 3.1.3.5
   H2O + dGMP -> Phosphate + Deoxyguanosine  (cytosol_0)
   Genes: 6666666.524383.peg.492

36. 2 Deoxyguanosine 5 triphosphate oxydized thioredoxin 2 oxidoreductase (rxn05234_c0), EC 1.17.4.2
   GTP + trdrd -> H2O + dGTP + trdox  (cytosol_0)
   Genes: 6666666.524383.peg.4346

37. ATP dGDP phosphotransferase (rxn01353_c0), EC 2.7.4.6
   ATP + dGDP <-> ADP + dGTP  (cytosol_0)
   Genes: 6666666.524383.peg.2602

38. 5 phosphoribosylamine diphosphate phospho alpha D ribosyltransferase glutamate amidating (rxn00790_c0), EC 2.4.2.14
   H2O + L-Glutamine + PRPP -> PPi + L-Glutamate + H+ + 5-Phosphoribosylamine  (cytosol_0)
   Genes: 6666666.524383.peg.2393 or 6666666.524383.peg.1292

39. 5-Phospho-D-ribosylamine:glycine ligase (ADP-forming) (rxn02895_c0), EC 6.3.4.13
   ATP + Glycine + 5-Phosphoribosylamine -> ADP + Phosphate + H+ + GAR  (cytosol_0)
   Genes: 6666666.524383.peg.4103

40. ATP GDP phosphotransferase (rxn00237_c0), EC 2.7.4.6
   ATP + GDP <-> ADP + GTP  (cytosol_0)
   Genes: 6666666.524383.peg.2602

41. Adenosine 5'-monophosphate phosphohydrolase (rxn00132_c0), EC 3.1.3.5
   H2O + AMP -> Phosphate + Adenosine  (cytosol_0)
   Genes: 6666666.524383.peg.492

42. ATP:adenosine 5'-phosphotransferase (rxn00134_c0), EC 2.7.1.20, 2.7.1.74
   ATP + Adenosine <-> ADP + AMP + H+  (cytosol_0)
   Genes: 6666666.524383.peg.104

43. Adenosine aminohydrolase (rxn01137_c0), EC 3.5.4.4
   H2O + H+ + Adenosine -> NH3 + Inosine  (cytosol_0)
   Genes: 6666666.524383.peg.1676

44. P1 P4 bis5 adenosyl tetraphosphate nucleotidebisphosphohydrolase (rxn00095_c0), EC 3.6.1.41
   H2O + AppppA -> 2 ADP  (cytosol_0)
   Genes: 6666666.524383.peg.49

45. ATP:(d)GMP phosphotransferase (rxn01509_c0), EC 2.7.4.12, 2.7.4.8
   ATP + H+ + dGMP <-> ADP + dGDP  (cytosol_0)
   Genes: 6666666.524383.peg.3756 or 6666666.524383.peg.3756

46. 1 5 Phosphoribosyl 5 amino 4 carboxyimidazole L aspartate ligase ADP forming (rxn03147_c0), EC 6.3.2.6
   ATP + L-Aspartate + 5'-Phosphoribosyl-4-carboxy-5-aminoimidazole -> ADP + Phosphate + H+ + SAICAR  (cytosol_0)
   Genes: 6666666.524383.peg.2558 or 6666666.524383.peg.2582

47. ATP IDP phosphotransferase (rxn00515_c0), EC 2.7.4.6
   ATP + IDP <-> ADP + ITP  (cytosol_0)
   Genes: 6666666.524383.peg.2602

48. ADPribose ribophosphohydrolase (rxn00775_c0), EC 3.6.1.-, 3.6.1.13, 3.6.1.21
   H2O + ADPribose -> AMP + 2 H+ + ribose-5-phosphate  (cytosol_0)
   Genes: 6666666.524383.peg.3123

49. 2 Deoxyadenosine 5 diphosphate oxidized thioredoxin 2 oxidoreductase (rxn05231_c0), EC 1.17.4.1
   ADP + trdrd -> H2O + dADP + trdox  (cytosol_0)
   Genes: 6666666.524383.peg.2311 or (6666666.524383.peg.2754 and 6666666.524383.peg.2755 and 6666666.524383.peg.2753) or 6666666.524383.peg.2310

50. ATP dAMP phosphotransferase (rxn01127_c0), EC 2.7.4.11, 2.7.4.3
   ATP + H+ + dAMP <-> ADP + dADP  (cytosol_0)
   Genes: 6666666.524383.peg.486

51. ATP dADP phosphotransferase (rxn00839_c0), EC 2.7.4.6
   ATP + dADP <-> ADP + dATP  (cytosol_0)
   Genes: 6666666.524383.peg.2602

52. ATP:sulfate adenylyltransferase (rxn00379_c0), EC 2.7.7.4
   ATP + Sulfate <-> PPi + APS  (cytosol_0)
   Genes: 6666666.524383.peg.2832 or 6666666.524383.peg.2831

53. ATP:adenylylsulfate 3'-phosphotransferase (rxn00361_c0), EC 2.7.1.25
   ATP + APS <-> ADP + 3-phosphoadenylylsulfate + H+  (cytosol_0)
   Genes: 6666666.524383.peg.2830

54. ATP GTP 3 diphosphotransferase (rxn00303_c0), EC 2.7.6.5
   ATP + GTP <-> AMP + 2 H+ + Guanosine 5'-triphosphate,3'-diphosphate  (cytosol_0)
   Genes: 6666666.524383.peg.2869 or 6666666.524383.peg.3758

55. Guanosine 3'-diphosphate 5'-triphosphate 5'-phosphohydrolase (rxn02449_c0), EC 3.6.1.11, 3.6.1.40
   H2O + Guanosine 5'-triphosphate,3'-diphosphate -> Phosphate + H+ + Guanosine 3',5'-bis(diphosphate)  (cytosol_0)
   Genes: 6666666.524383.peg.3880

56. guanosine 3 5 bisdiphosphate 3 diphosphohydrolase (rxn00242_c0), EC 3.1.7.2
   H2O + Guanosine 3',5'-bis(diphosphate) -> PPi + GDP  (cytosol_0)
   Genes: 6666666.524383.peg.3758

57. ATP diphosphate lyase cyclizing 3 5 cyclic AMP forming (rxn00065_c0), EC 4.6.1.1
   ATP -> PPi + H+ + cAMP  (cytosol_0)
   Genes: 6666666.524383.peg.3906 or 6666666.524383.peg.3906

58. Adenosine 3',5'-phosphate 5'-nucleotidohydrolase (rxn00140_c0), EC 3.1.4.17, 3.1.4.53
   H2O + cAMP <-> AMP + H+  (cytosol_0)
   Genes: 6666666.524383.peg.3121

59. 2',3'-Cyclic AMP 3'-nucleotidohydrolase (rxn02521_c0), EC 3.1.4.16
   H2O + 2',3'-Cyclic AMP -> H+ + 3'-AMP  (cytosol_0)
   Genes: 6666666.524383.peg.4321

60. 2',3'-Cyclic GMP 3'-nucleotidohydrolase (rxn03483_c0), EC 3.1.4.16
   H2O + 2',3'-Cyclic GMP -> H+ + Gp  (cytosol_0)
   Genes: 6666666.524383.peg.4321

61. 2'-Deoxyadenosine 5'-monophosphate phosphohydrolase (rxn01507_c0), EC 3.1.3.5
   H2O + dAMP -> Phosphate + Deoxyadenosine  (cytosol_0)
   Genes: 6666666.524383.peg.492

62. Deoxyadenosine aminohydrolase (rxn01858_c0), EC 3.5.4.4
   H2O + H+ + Deoxyadenosine -> NH3 + Deoxyinosine  (cytosol_0)
   Genes: 6666666.524383.peg.1676

63. 2 Deoxyguanosine 5 diphosphate oxidized thioredoxin 2 oxidoreductase (rxn05233_c0), EC 1.17.4.1
   GDP + trdrd -> H2O + dGDP + trdox  (cytosol_0)
   Genes: 6666666.524383.peg.2311 or (6666666.524383.peg.2754 and 6666666.524383.peg.2753 and 6666666.524383.peg.2755) or 6666666.524383.peg.2310

64. ATP:carbamate phosphotransferase (rxn00114_c0), EC 2.7.2.2
   ATP + CO2 + NH3 <-> ADP + 2 H+ + Carbamoylphosphate  (cytosol_0)
   Genes: 6666666.524383.peg.531

65. 5-Hydroxyisourate amidohydrolase (rxn04453_c0), EC 3.5.2.17
   H2O + 5-Hydroxyisourate -> H+ + 5-Hydroxy-2-oxo-4-ureido-2,5-dihydro-1H-imidazole-5-carboxylate  (cytosol_0)
   Genes: 6666666.524383.peg.1082

66. rxn04457 (rxn04457_c0)
   5-Hydroxy-2-oxo-4-ureido-2,5-dihydro-1H-imidazole-5-carboxylate -> CO2 + (R)-Allantoin  (cytosol_0)
   Genes: unknown gene

67. allantoate amidinohydrolase (decarboxylating) (rxn01747_c0), EC 3.5.3.9
   H2O + 2 H+ + Allantoate -> CO2 + NH3 + Ureidoglycine  (cytosol_0)
   Genes: 6666666.524383.peg.526

68. Ureidoglycine aminohydrolase (rxn03842_c0), EC 3.5.3.-, 3.5.3.26
   H2O + Ureidoglycine <-> NH3 + Ureidoglycolate  (cytosol_0)
   Genes: 6666666.524383.peg.526

69. (S)-Ureidoglycolate:NADP+ oxidoreductase (rxn02103_c0), EC 1.1.1.154
   NADP + Ureidoglycolate <-> NADPH + H+ + Oxalurate  (cytosol_0)
   Genes: 6666666.524383.peg.527 or 6666666.524383.peg.527

70. (S)-Ureidoglycolate:NAD+ oxidoreductase (rxn02102_c0), EC 1.1.1.154, 1.1.1.350
   NAD + Ureidoglycolate <-> NADH + H+ + Oxalurate  (cytosol_0)
   Genes: 6666666.524383.peg.527 or 6666666.524383.peg.527

71. 2 Deoxyadenosine 5 triphosphate oxydized thioredoxin 2 oxidoreductase (rxn05232_c0), EC 1.17.4.2
   ATP + trdrd -> H2O + dATP + trdox  (cytosol_0)
   Genes: 6666666.524383.peg.4346

Genes: 6666666.524383.peg.125, 6666666.524383.peg.4509, 6666666.524383.peg.2486, 6666666.524383.peg.1153, 6666666.524383.peg.291, 6666666.524383.peg.2952, 6666666.524383.peg.2953, 6666666.524383.peg.2954, 6666666.524383.peg.3121, 6666666.524383.peg.2830, 6666666.524383.peg.3758, 6666666.524383.peg.105, 6666666.524383.peg.486, 6666666.524383.peg.3774, 6666666.524383.peg.492, 6666666.524383.peg.2045, 6666666.524383.peg.4346, 6666666.524383.peg.527, 6666666.524383.peg.3880, 6666666.524383.peg.480, 6666666.524383.peg.2393, 6666666.524383.peg.1292, 6666666.524383.peg.2602, 6666666.524383.peg.4285, 6666666.524383.peg.49, 6666666.524383.peg.3756, 6666666.524383.peg.237, 6666666.524383.peg.2558, 6666666.524383.peg.2582, 6666666.524383.peg.4104, 6666666.524383.peg.3123, 6666666.524383.peg.526, 6666666.524383.peg.4103, 6666666.524383.peg.2311, 6666666.524383.peg.2754, 6666666.524383.peg.2755, 6666666.524383.peg.2753, 6666666.524383.peg.2310, 6666666.524383.peg.2832, 6666666.524383.peg.2831, 6666666.524383.peg.489, 6666666.524383.peg.2869, 6666666.524383.peg.3906, 6666666.524383.peg.4321, 6666666.524383.peg.2592, 6666666.524383.peg.2644, 6666666.524383.peg.104, 6666666.524383.peg.531, 6666666.524383.peg.1082, 6666666.524383.peg.2969, 6666666.524383.peg.1676, 6666666.524383.peg.2583